One subsystem of SRR9205696.asm1 (Gibbons-Lab/2021_microbiome_course_data), a genome-scale metabolic model of an organism or community that the file does not name: 26 reactions and 21 genes.
The model file names no subsystems; reactions are grouped by the subsystem or pathway that their identifiers have in BiGG, VMH, KEGG or MetaCyc, so a group may be only a fragment of its pathway.

1. 4-aminobutyrate transaminase, EC 2.6.1.19
   4-Aminobutanoate + 2-Oxoglutarate → L-Glutamate + Succinic semialdehyde  (cytosol)
   Genes: k141_36_131
   Rhea 23352, 23353; KEGG R01648; MetaNetX MNXR95186

2. Acetylornithine transaminase, EC 2.6.1.11
   N2-Acetyl-L-ornithine + 2-Oxoglutarate ⇌ N-Acetyl-L-glutamate 5-semialdehyde + L-Glutamate  (cytosol)
   Genes: k141_14_134 or k141_36_131
   Rhea 18049, 18050; KEGG R02283; MetaNetX MNXR95388

3. N-acetyl-g-glutamyl-phosphate reductase, EC 1.2.1.38
   N-Acetyl-L-glutamate 5-semialdehyde + Nicotinamide adenine dinucleotide phosphate + Phosphate ⇌ N-Acetyl-L-glutamyl 5-phosphate + H+ + Nicotinamide adenine dinucleotide phosphate - reduced  (cytosol)
   Genes: k141_36_159
   Rhea 21588, 21589; KEGG R03443; MetaNetX MNXR95530

4. Glutamate 5-kinase, EC 2.7.2.11
   ATP + L-Glutamate → ADP + L-Glutamate 5-phosphate  (cytosol)
   Genes: k141_8_63 or k141_8_64
   Rhea 14877, 14878; KEGG R00239; MetaNetX MNXR100277

5. Glutamate-5-semialdehyde dehydrogenase, EC 1.2.1.41
   L-Glutamate 5-phosphate + H+ + Nicotinamide adenine dinucleotide phosphate - reduced → L-Glutamate 5-semialdehyde + Nicotinamide adenine dinucleotide phosphate + Phosphate  (cytosol)
   Genes: k141_8_63
   Rhea 19541, 19542; KEGG R03313; MetaNetX MNXR99896

6. L-glutamate 5-semialdehyde dehydratase (spontaneous)
   L-Glutamate 5-semialdehyde → 1-Pyrroline-5-carboxylate + H2O + H+  (cytosol)
   Genes: none (spontaneous)
   Rhea 28234, 28235; KEGG R03314; MetaNetX MNXR99897

7. Pyrroline-5-carboxylate reductase, EC 1.5.1.2
   1-Pyrroline-5-carboxylate + 2 H+ + Nicotinamide adenine dinucleotide phosphate - reduced → Nicotinamide adenine dinucleotide phosphate + L-Proline  (cytosol)
   Genes: k141_58_166
   Rhea 14109, 14110; KEGG R01251; MetaNetX MNXR102302

8. Ornithine cyclodeaminase, EC 4.3.1.12
   Ornithine ⇌ Ammonium + L-Proline  (cytosol)
   Genes: k141_36_151
   Rhea 24368, 24369; KEGG R00671; MetaNetX MNXR102218

9. Pyrroline-5-carboxylate reductase(nadh), EC 1.5.1.2, 1.5.99.8
   1-Pyrroline-5-carboxylate + 2 H+ + Nicotinamide adenine dinucleotide - reduced → Nicotinamide adenine dinucleotide + L-Proline  (cytosol)
   Genes: k141_58_166
   Rhea 14105, 14106; KEGG R01248; MetaNetX MNXR102303

10. Ornithine transaminase, EC 2.6.1.13
   2-Oxoglutarate + Ornithine ⇌ L-Glutamate 5-semialdehyde + L-Glutamate  (cytosol)
   Genes: k141_14_134 or k141_36_131
   Rhea 25160, 25161; KEGG R00667; MetaNetX MNXR102220

11. Glutamate 5 semialdehyde dehydrogenase, EC 1.2.1.41
   L-Glutamate 5-phosphate + H+ + Nicotinamide adenine dinucleotide - reduced → L-Glutamate 5-semialdehyde + Nicotinamide adenine dinucleotide + Phosphate  (cytosol)
   Genes: k141_8_63
   MetaNetX MNXR99898

12. Acetylglutamate kinase, EC 2.7.2.8
   N-Acetyl-L-glutamate + ATP → N-Acetyl-L-glutamyl 5-phosphate + ADP  (cytosol)
   Genes: k141_36_129
   Rhea 14629, 14630; KEGG R02649; MetaNetX MNXR95256

13. Acetylornithine deacetylase, EC 3.5.1.14, 3.5.1.16
   N2-Acetyl-L-ornithine + H2O → Acetate + Ornithine  (cytosol)
   Genes: k141_56_48
   Rhea 15941, 15942; KEGG R00669; MetaNetX MNXR95377

14. Ornithine carbamoyltransferase, EC 2.1.3.3
   Carbamoyl phosphate + Ornithine ⇌ L-Citrulline + H+ + Phosphate  (cytosol)
   Genes: k141_35_36 or k141_36_130
   Rhea 19513, 19514; KEGG R01398; MetaNetX MNXR102137

15. Argininosuccinate synthase, EC 6.3.4.5
   L-Aspartate + ATP + L-Citrulline → AMP + N(omega)-(L-Arginino)succinate + H+ + Diphosphate  (cytosol)
   Genes: k141_36_127 or k141_36_160
   Rhea 10932, 10933; KEGG R01954; MetaNetX MNXR138060

16. Argininosuccinate lyase, EC 4.3.2.1
   N(omega)-(L-Arginino)succinate ⇌ L-Arginine + Fumarate  (cytosol)
   Genes: k141_36_127
   Rhea 24020, 24021; KEGG R01086; MetaNetX MNXR138059

17. Arginine decarboxylase, EC 4.1.1.19
   L-Arginine + H+ → Agmatine + CO2  (cytosol)
   Genes: k141_58_70
   Rhea 17641, 17642; KEGG R00566; MetaNetX MNXR95940

18. Agmatinase, EC 3.5.3.11
   Agmatine + H2O → Putrescine + Urea  (cytosol)
   Genes: k141_35_181
   Rhea 13929, 13930; KEGG R01157; MetaNetX MNXR95554

19. Putrescine Transaminase, EC 2.6.1.29, 2.6.1.82
   2-Oxoglutarate + Putrescine → 4-Aminobutanal + L-Glutamate  (cytosol)
   Genes: k141_14_134
   Rhea 23816, 23817; KEGG R01155; MetaNetX MNXR103337

20. Arginine racemase
   L-Arginine ⇌ D-Arginine  (cytosol)
   Genes: k141_57_41

21. Ornithine Decarboxylase, EC 4.1.1.17
   H+ + Ornithine → CO2 + Putrescine  (cytosol)
   Genes: k141_58_70
   Rhea 22964, 22965; KEGG R00670; MetaNetX MNXR102209

22. Aminopeptidase (pro-gly)
   H2O + L-Prolinylglycine → Glycine + L-Proline  (cytosol)
   Genes: k141_47_175
   Rhea 28799, 28800; MetaNetX MNXR95829

23. Carbamoyl-phosphate synthase (glutamine-hydrolysing), EC 6.3.5.5
   2 ATP + L-Glutamine + H2O + Bicarbonate → 2 ADP + Carbamoyl phosphate + L-Glutamate + 2 H+ + Phosphate  (cytosol)
   Genes: k141_35_36 or k141_35_43 or k141_35_44 or (k141_35_43 and k141_35_44)
   Rhea 18633, 18634; KEGG R00575; MetaNetX MNXR96485

24. L hydroxyproline reductase  NADP, EC 1.5.1.12, 1.5.1.2
   L 1 Pyrroline 3 hydroxy 5 carboxylate + 2 H+ + Nicotinamide adenine dinucleotide phosphate - reduced ⇌ Trans 4 Hydroxy L proline + Nicotinamide adenine dinucleotide phosphate  (cytosol)
   KEGG R03293; MetaNetX MNXR100699

25. L-1-pyrroline-3-hydroxy-5-carboxylate dehydrogenase, EC 1.2.1.88, 1.5.1.12
   L 1 Pyrroline 3 hydroxy 5 carboxylate + 2 H2O + Nicotinamide adenine dinucleotide → L erythro 4 Hydroxyglutamate + H+ + Nicotinamide adenine dinucleotide - reduced  (cytosol)
   Rhea 31155, 31156; KEGG R04444; MetaNetX MNXR102616

26. L erythro 4 Hydroxyglutamate2 oxoglutarate aminotransferase, EC 2.6.1.23
   2-Oxoglutarate + L erythro 4 Hydroxyglutamate → 4 Hydroxy 2 oxoglutarate + L-Glutamate  (cytosol)
   Genes: k141_35_157 or k141_49_24
   MetaNetX MNXR97908

Genes: k141_36_131, k141_36_129, k141_56_48, k141_14_134, k141_35_181, k141_36_159, k141_47_175, k141_58_70, k141_57_41, k141_36_127, k141_36_160, k141_35_36, k141_35_43, k141_35_44, k141_35_157, k141_49_24, k141_8_63, k141_8_64, k141_36_130, k141_36_151, k141_58_166

Subsystem: Arginine and proline metabolism